One subsystem of AGORA2 Escherichia coli BCE030 MS 09, a genome-scale metabolic model of Escherichia coli BCE030 MS 09, version 2.01: 16 reactions and 16 genes.

reaction | equation | compartment | EC | gene rule | PMID
ATP phosphoribosyltransferase | ATP + 5-Phospho-alpha-D-ribose 1-diphosphate → Diphosphate + 1-(5-Phosphoribosyl)-ATP | cytosol | 2.4.2.17 | 1116116.3.2196_1.peg | -
phosphoribosyl-ATP pyrophosphatase | H2O + 1-(5-Phosphoribosyl)-ATP → H+ + Diphosphate + 1-(5-Phosphoribosyl)-AMP | cytosol | 3.6.1.31 | 1116116.3.2203_5_4.peg | -
phosphoribosyl-AMP cyclohydrolase | H2O + 1-(5-Phosphoribosyl)-AMP → 1-(5-Phosphoribosyl)-5-[(5-phosphoribosylamino)methylideneamino]imidazole-4-carboxamide | cytosol | 3.5.4.19 | 1116116.3.2203_5_4.peg | -
1-(5-phosphoribosyl)-5-[(5-phosphoribosylamino)methylideneamino)imidazole-4-carboxamide isomerase | 1-(5-Phosphoribosyl)-5-[(5-phosphoribosylamino)methylideneamino]imidazole-4-carboxamide ⇌ 5-[(5-phospho-1-deoxyribulos-1-ylamino)methylideneamino]-1-(5-phosphoribosyl)imidazole-4-carboxamide | cytosol | 5.3.1.16 | 1116116.3.2201_6.peg | -
Imidazole-glycerol-3-phosphate synthase | L-glutamine + 5-[(5-phospho-1-deoxyribulos-1-ylamino)methylideneamino]-1-(5-phosphoribosyl)imidazole-4-carboxamide → 5-Amino-1-(5-Phospho-D-ribosyl)imidazole-4-carboxamide + D-erythro-1-(Imidazol-4-yl)glycerol 3-phosphate + L-glutamate + H+ | cytosol | 2.4.2.- | 1116116.3.2200_7.peg | -
imidazoleglycerol-phosphate dehydratase | D-erythro-1-(Imidazol-4-yl)glycerol 3-phosphate → H2O + 3-(Imidazol-4-yl)-2-oxopropyl phosphate | cytosol | 4.2.1.19 | 1116116.3.2199_11_8.peg | -
Histidinol-phosphate aminotransferase (EC 2.6.1.9) | 2-Oxoglutarate + L-Histidinol phosphate ⇌ L-glutamate + 3-(Imidazol-4-yl)-2-oxopropyl phosphate | cytosol | 2.6.1.9 | 1116116.3.2198_9.peg | -
formimidoylglutamase | N-Formimidoyl-L-glutamate + H2O + H+ → Formamide + L-glutamate | cytosol | 3.5.3.8 | ECBCE030MS09_RS03870 | -
histidinol-phosphatase | H2O + L-Histidinol phosphate → L-Histidinol + phosphate | cytosol | 3.1.3.15 | 1116116.3.2199_11_8.peg | -
histidinol dehydrogenase | H2O + L-Histidinol + 2 NAD+ → 3 H+ + L-histidine + 2 NADH | cytosol | 1.1.1.23 | 1116116.3.2197_15.peg | -
Histidine Decarboxylase | H+ + L-histidine → CO2 + Histamine | cytosol | 4.1.1.22, 4.1.1.28 | ECBCE030MS09_RS04065 or WP_001005586.1 | -
L-histidinol:NAD+ oxidoreductase | L-Histidinol + NAD+ ⇌ H+ + L-Histidinal + NADH | cytosol | - | (ECBCE030MS09_RS13970 or WP_001416536.1) or (ECBCE030MS09_RS13970 or WP_001416536.1) | -
L-histidinal:NAD+ oxidoreductase | H2O + L-Histidinal + NAD+ → 2 H+ + L-histidine + NADH | cytosol | - | (ECBCE030MS09_RS13970 or WP_001416536.1) or (ECBCE030MS09_RS13970 or WP_001416536.1) | -
Imidazole Acetaldeyde Dehydrogenase | H2O + imidazole-4-acetaldehyde + NAD+ → 2 H+ + imidazol-4-ylacetate + NADH | cytosol | 1.2.1.3 | WP_000153502.1 or WP_000183980.1 | -
iad[c] amidohydrolase | H2O + Indole-3-acetamide → indole-3-acetate + Ammonium | cytosol | 3.5.1.4 | ECBCE030MS09_RS22785 | -
N-Formyl-L-aspartate amidohydrolase | H2O + N-Formyl-L-aspartate ⇌ L-aspartate + Formate | cytosol | - | ECBCE030MS09_RS15335 | -

Subsystem: Histidine metabolism